One subsystem of AGORA2 Helicobacter pylori HP260BFii, a genome-scale metabolic model of Helicobacter pylori HP260BFii, version 2.01: 124 reactions and 103 genes.
Reactions are grouped by the subsystem they have in other AGORA2 strains.

1. Demand for ATP, Cytosolic
   ATP + H2O => ADP + H+ + phosphate  (cytoplasm)

2. DNA replication
   => DNA replication  (cytoplasm)
   Genes: unknown gene and (WP_001955082.1 or HMPREF1451_RS06930) and HMPREF1451_RS04775 and HMPREF1451_RS04680 and unknown gene and HMPREF1451_RS02835 and (HMPREF1451_RS03115 or WP_001986759.1) and unknown genes and HMPREF1451_RS06270 and (HMPREF1451_RS05725 or WP_000482452.1) and HMPREF1451_RS03220 and (HMPREF1451_RS07455 or HMPREF1451_RS06555 or WP_001954546.1) and unknown genes and (WP_001954673.1 or HMPREF1451_RS03635) and HMPREF1451_RS03120 and unknown genes

3. Protein biosynthesis
   => Protein biosynthesis  (cytoplasm)
   Genes: HMPREF1451_RS07285 and HMPREF1451_RS03905 and HMPREF1451_RS03930 and HMPREF1451_RS05020 and HMPREF1451_RS02900 and HMPREF1451_RS09675 and (WP_001954790.1 or HMPREF1451_RS06320) and HMPREF1451_RS05475 and HMPREF1451_RS05415 and HMPREF1451_RS05400 and HMPREF1451_RS02545 and HMPREF1451_RS05235 and HMPREF1451_RS05995 and HMPREF1451_RS06650 and HMPREF1451_RS05365 and HMPREF1451_RS08025 and HMPREF1451_RS07475 and HMPREF1451_RS05420 and HMPREF1451_RS07825 and HMPREF1451_RS03950 and HMPREF1451_RS05450 and HMPREF1451_RS09040 and HMPREF1451_RS03955 and HMPREF1451_RS02730 and HMPREF1451_RS07490 and HMPREF1451_RS03165 and unknown gene and HMPREF1451_RS0101705 and unknown gene and HMPREF1451_RS05445 and HMPREF1451_RS03435 and HMPREF1451_RS03700 and HMPREF1451_RS05480 and HMPREF1451_RS05720 and HMPREF1451_RS05355 and HMPREF1451_RS08070 and HMPREF1451_RS07255 and HMPREF1451_RS05040 and HMPREF1451_RS05390 and unknown gene and HMPREF1451_RS05370 and HMPREF1451_RS05380 and HMPREF1451_RS05440 and HMPREF1451_RS09035 and HMPREF1451_RS05435 and HMPREF1451_RS07750 and HMPREF1451_RS05410 and HMPREF1451_RS0101925 and HMPREF1451_RS05730 and (WP_001954749.1 or HMPREF1451_RS09500) and HMPREF1451_RS03065 and HMPREF1451_RS05425 and HMPREF1451_RS04850 and HMPREF1451_RS05470 and HMPREF1451_RS05375 and HMPREF1451_RS08530 and HMPREF1451_RS06500 and HMPREF1451_RS02980 and HMPREF1451_RS05430 and HMPREF1451_RS08010 and HMPREF1451_RS03935 and HMPREF1451_RS05405 and HMPREF1451_RS07290 and HMPREF1451_RS08310 and HMPREF1451_RS05385 and HMPREF1451_RS04670 and HMPREF1451_RS05360 and HMPREF1451_RS05395 and HMPREF1451_RS04930 and HMPREF1451_RS05685 and HMPREF1451_RS07485 and HMPREF1451_RS04855 and HMPREF1451_RS05490 and HMPREF1451_RS06685 and HMPREF1451_RS05050 and HMPREF1451_RS03940 and HMPREF1451_RS08940

4. RNA transcription
   => RNA transcription  (cytoplasm)
   Genes: (HMPREF1451_RS07310 or WP_025450278.1) and HMPREF1451_RS04550 and HMPREF1451_RS03455 and HMPREF1451_RS05485 and HMPREF1451_RS03945 and unknown gene and HMPREF1451_RS03945 and unknown gene and (WP_001954860.1 or HMPREF1451_RS02895) and unknown gene and HMPREF1451_RS03285 and unknown gene and HMPREF1451_RS05025

Boundary reactions, cytoplasm, leaves the system: 4-Hydroxy-benzyl alcohol; 5-deoxyribose; 5-Methylthio-D-ribose; S-Adenosyl-4-methylthio-2-oxobutanoate; Sodium; Biotin; 5-Deoxyadenosine; L-homocysteine.

Boundary reactions, cytoplasm, both ways: 4,5-dihydroxy-2,3-pentanedione; Produced biomass; Sulfur.

Boundary reactions, extracellular, both ways: 7-Aminoclonazepam; chenodeoxycholate; Acetate; Acetoacetate; Adenosylcobalamin; 2-Oxoglutarate; L-alanine; L-alanyl-L-aspartate; L-alanyl-L-glutamine; L-alanyl-L-glutamate; L-alanylglycine; L-alanyl-L-histidine; L-alanyl-L-leucine; L-alanyl-L-threonine; 7-Amino Nitrozepam; L-arginine; L-asparagine; L-aspartate; Biotin; Butyrate; benzoate; Benzamide; calcium(2+); L-cysteinylglycine; Chloramphenicol; Cholate; Chloride; Carbon dioxide; Co2+; Cu2+; L-cysteine; Clonazepam; deoxycholic acid; glycochenodeoxycholate; Fe2+; Fe3+; Folate; Fumarate; D-Galactose; glycocholate; D-glucose; D-gluconate; L-glutamine; L-glutamate; Glycine; Glycyl-L-asparagine; Glycyl-L-aspartate; glycine betaine; Glycerol; Gly-Cys; Glycyl-L-glutamine; Glycyl-L-glutamate; Glycylleucine; Glycyl-L-methionine; Glycylphenylalanine; Glycylproline; Glycyl-L-tyrosine; proton; Water; Hydrogen sulfide; L-histidine; Hypoxanthine; L-isoleucine; potassium; L-lactate; L-leucine; L-lysine; L-malate; D-Methionine; L-methionine; L-methionyl-L-alanine; L-methionine-R-sulfoxide; L-Methionine Sulfoxide; magnesium; Mn2+; Menaquinone 8; Sodium; Nicotinate; Nicotinamide; Nitrosochloramphenicol; Ammonium; nickel; Nitrite; Nitrazepam, Benzalin, Neozepam; O2; L-phenylalanine; Protoheme; hydrogenphosphate; Pimelate; (R)-Pantothenate; Diphosphate; L-proline; Putrescine; Pyridoxine; Pyruvate; Riboflavin; L-serine; sulfate; Spermidine; Succinate; Taurine; taurocholate; taurochenodeoxycholate; Taurodeoxycholic acid; Thiamin; Thymidine; Urea; L-valine; Zinc.

Genes: WP_001955082.1, HMPREF1451_RS06930, HMPREF1451_RS04775, HMPREF1451_RS04680, HMPREF1451_RS02835, HMPREF1451_RS03115, WP_001986759.1, HMPREF1451_RS06270, HMPREF1451_RS05725, WP_000482452.1, HMPREF1451_RS03220, HMPREF1451_RS07455, HMPREF1451_RS06555, WP_001954546.1, WP_001954673.1, HMPREF1451_RS03635, HMPREF1451_RS03120, HMPREF1451_RS07285, HMPREF1451_RS03905, HMPREF1451_RS03930, HMPREF1451_RS05020, HMPREF1451_RS02900, HMPREF1451_RS09675, WP_001954790.1, HMPREF1451_RS06320, HMPREF1451_RS05475, HMPREF1451_RS05415, HMPREF1451_RS05400, HMPREF1451_RS02545, HMPREF1451_RS05235, HMPREF1451_RS05995, HMPREF1451_RS06650, HMPREF1451_RS05365, HMPREF1451_RS08025, HMPREF1451_RS07475, HMPREF1451_RS05420, HMPREF1451_RS07825, HMPREF1451_RS03950, HMPREF1451_RS05450, HMPREF1451_RS09040, HMPREF1451_RS03955, HMPREF1451_RS02730, HMPREF1451_RS07490, HMPREF1451_RS03165, HMPREF1451_RS0101705, HMPREF1451_RS05445, HMPREF1451_RS03435, HMPREF1451_RS03700, HMPREF1451_RS05480, HMPREF1451_RS05720, HMPREF1451_RS05355, HMPREF1451_RS08070, HMPREF1451_RS07255, HMPREF1451_RS05040, HMPREF1451_RS05390, HMPREF1451_RS05370, HMPREF1451_RS05380, HMPREF1451_RS05440, HMPREF1451_RS09035, HMPREF1451_RS05435, HMPREF1451_RS07750, HMPREF1451_RS05410, HMPREF1451_RS0101925, HMPREF1451_RS05730, WP_001954749.1, HMPREF1451_RS09500, HMPREF1451_RS03065, HMPREF1451_RS05425, HMPREF1451_RS04850, HMPREF1451_RS05470, HMPREF1451_RS05375, HMPREF1451_RS08530, HMPREF1451_RS06500, HMPREF1451_RS02980, HMPREF1451_RS05430, HMPREF1451_RS08010, HMPREF1451_RS03935, HMPREF1451_RS05405, HMPREF1451_RS07290, HMPREF1451_RS08310, HMPREF1451_RS05385, HMPREF1451_RS04670, HMPREF1451_RS05360, HMPREF1451_RS05395, HMPREF1451_RS04930, HMPREF1451_RS05685, HMPREF1451_RS07485, HMPREF1451_RS04855, HMPREF1451_RS05490, HMPREF1451_RS06685, HMPREF1451_RS05050, HMPREF1451_RS03940, HMPREF1451_RS08940, HMPREF1451_RS07310, WP_025450278.1, HMPREF1451_RS04550, HMPREF1451_RS03455, HMPREF1451_RS05485, HMPREF1451_RS03945, WP_001954860.1, HMPREF1451_RS02895, HMPREF1451_RS03285, HMPREF1451_RS05025

Subsystem: Exchange/demand reaction